# De Novo Triacylglycerol Biosynthesis TG(18:3(9Z,12Z,15Z)/20:1(11Z)/22:4(7Z,10Z,13Z,16Z)) (SMP0067137, PW068147)

Organism: Mus musculus
Category: Metabolite Pathway / Metabolic

## Description
A triglyceride (TG, triacylglycerol, TAG, or triacylglyceride) is an ester derived from glycerol and three fatty acids. Triglycerides are the main constituents of body fat in humans and other animals, as well as vegetable fat. They are also present in the blood to enable the bidirectional transference of adipose fat and blood glucose from the liver, and are a major component of human skin oils (Wikipedia). De novo biosynthesis of triglycerides is also known as the phosphatidic acid pathway, and it is mainly associated with the liver and adipose tissue. All membrane-localized enzymes are coloured dark green in the image. First, dihydroxyacetone phosphate (or glycerone phosphate) from glycolysis is used by the cytosolic enzyme glycerol-3-phosphate dehydrogenase [NAD(+)] to synthesize sn-glycerol 3-phosphate. Second, the mitochondrial outer membrane enzyme glycerol-3-phosphate acyltransferase esterifies an acyl-group to the sn-1 position of sn-glycerol 3-phosphate to form 1-acyl-sn-glycerol 3-phosphate (lysophosphatidic acid or LPA). The next three steps are localized to the endoplasmic reticulum membrane. The enzyme 1-acyl-sn-glycerol-3-phosphate acyltransferase converts LPA into phosphatidic acid (1,2-diacyl-sn-glycerol 3-phosphate) by esterifying an acyl-group to the sn-2 position of the glycerol backbone. Next, magnesium-dependent phosphatidate phosphatase catalyzes the conversion of phosphatidic acid into diacylglycerol. Last, the enzyme diacylglycerol O-acyltransferase synthesizes triacylglycerol from diacylglycerol and a fatty acyl-CoA.

## Proteins
Diacylglycerol O-acyltransferase 1 (Dgat1, Q9Z2A7); Glycerol-3-phosphate acyltransferase 1, mitochondrial (Gpam, Q61586); Phosphatidate phosphatase LPIN1 (Lpin1, Q91ZP3); 1-acyl-sn-glycerol-3-phosphate acyltransferase beta (Agpat2, Q8K3K7); Glycerol-3-phosphate dehydrogenase [NAD(+)], cytoplasmic (Gpd1, P13707)

## Metabolites
Adrenoyl-CoA; Coenzyme A; DG(18:3(9Z,12Z,15Z)/20:1(11Z)/0:0); Dihydroxyacetone phosphate; Glycerol 3-phosphate; Gondoyl-CoA; Hydrogen Ion; LPA(18:3(9Z,12Z,15Z)/0:0); NAD; NADH; PA(18:3(9Z,12Z,15Z)/20:1(11Z)); Phosphate; TG(18:3(9Z,12Z,15Z)/20:1(11Z)/22:4(7Z,10Z,13Z,16Z)); Water; alpha-Linolenoyl-CoA

## Reactions and transport
1. NADH + Dihydroxyacetone phosphate + Hydrogen Ion => NAD + Glycerol 3-phosphate; catalyst: Glycerol-3-phosphate dehydrogenase [NAD(+)], cytoplasmic (Gpd1)
2. alpha-Linolenoyl-CoA + Glycerol 3-phosphate => Coenzyme A + LPA(18:3(9Z,12Z,15Z)/0:0); catalyst: Glycerol-3-phosphate acyltransferase 1, mitochondrial (Gpam)
3. Transport: LPA(18:3(9Z,12Z,15Z)/0:0) [Mitochondrial Outer Membrane] => LPA(18:3(9Z,12Z,15Z)/0:0) [Endoplasmic Reticulum Membrane]
4. Gondoyl-CoA + LPA(18:3(9Z,12Z,15Z)/0:0) => Coenzyme A + PA(18:3(9Z,12Z,15Z)/20:1(11Z)); catalyst: 1-acyl-sn-glycerol-3-phosphate acyltransferase beta (Agpat2)
5. PA(18:3(9Z,12Z,15Z)/20:1(11Z)) + Water => DG(18:3(9Z,12Z,15Z)/20:1(11Z)/0:0) + Phosphate; catalyst: Phosphatidate phosphatase LPIN1 (Lpin1)
6. DG(18:3(9Z,12Z,15Z)/20:1(11Z)/0:0) + Adrenoyl-CoA => Coenzyme A + TG(18:3(9Z,12Z,15Z)/20:1(11Z)/22:4(7Z,10Z,13Z,16Z)); catalyst: Diacylglycerol O-acyltransferase 1 (Dgat1)

## Linked pathways
Glycolysis via Dihydroxyacetone phosphate

## References
PMID 8944226, PMID 3027100, PMID 3755721, PMID 3015943, PMID 11792863, PMID 11138012, PMID 16141072